One subsystem of 435590.9.PATRIC.KEGGprot.bhi (csbl/cdifficile_diet_interactions), a genome-scale metabolic model of an organism or community that the file does not name: 5 reactions and 4 genes.
The model file names no subsystems; reactions are grouped by the subsystem or pathway that their identifiers have in BiGG, VMH, KEGG or MetaCyc, so a group may be only a fragment of its pathway.
Gene identifiers with a prefix, such as bvu:BVU_0760, appear to be sequence matches in KEGG and can belong to other species.

1. primary_alcohol:NAD+ oxidoreductase, EC 1.1.1.1, 1.1.1.71
   1-Alcohol + NAD <-> RCHO + NADH + H+  (cytosol)
   Genes: bvu:BVU_0760 or bfr:BF1290

2. Butanoyl-CoA:oxygen 2-oxidoreductase, EC 1.3.3.6, 1.3.8.1, 1.3.99.-
   FAD + Butyryl-CoA <-> Crotonyl-CoA + FADH2  (cytosol)
   Genes: laj:A0128_11770 or fnu:FN1424

3. Lauroyl-CoA:(acceptor) 2,3-oxidoreductase, EC 1.3.3.6, 1.3.99.-, 1.3.99.13
   (2E)-Dodecenoyl-CoA + FADH2 -> Lauroyl-CoA + FAD  (cytosol)
   Genes: laj:A0128_11770

4. Octanoyl-CoA:oxygen 2-oxidoreductase, EC 1.3.3.6, 1.3.99.-, 1.3.99.13
   (2E)-Octenoyl-CoA + FADH2 -> Octanoyl-CoA + FAD  (cytosol)
   Genes: laj:A0128_11770

5. Decanoyl-CoA:(acceptor) 2,3-oxidoreductase, EC 1.3.3.6, 1.3.99.-, 1.3.99.13
   (2E)-Decenoyl-CoA + FADH2 -> Decanoyl-CoA + FAD  (cytosol)
   Genes: laj:A0128_11770

Genes: bvu:BVU_0760, bfr:BF1290, laj:A0128_11770, fnu:FN1424

Subsystem: Fatty Acid Degradation